Cofactor and Prosthetic Group Biosynthesis in an organism or community that the file does not name
Subsystem of SRR9220595.asm1 (Gibbons-Lab/2021_microbiome_course_data), a genome-scale metabolic model of an organism or community that the file does not name. It holds 165 reactions and 186 genes.
The model file names no subsystems; reactions are grouped by the subsystem or pathway that their identifiers have in BiGG, VMH, KEGG or MetaCyc, so a group may be only a fragment of its pathway.

1. P-aminobenzoyl-glutamate hydrolase (4ABZGLUH)
   4-aminobenzoyl-glutamate + H2O ⇌ 4-Aminobenzoate + L-Glutamate  (cytosol)
   Genes: k141_106_35 and k141_106_36

2. Dihydropteroate synthase (DHPS2), EC 2.5.1.15
   4-Aminobenzoate + 6-hydroxymethyl-dihydropterin pyrophosphate → Dihydropteroate + Diphosphate  (cytosol)
   Genes: k141_342_37

3. Dihydrofolate synthase (DHFS), EC 6.3.2.12, 6.3.2.17
   ATP + Dihydropteroate + L-Glutamate → ADP + 7,8-Dihydrofolate + H+ + Phosphate  (cytosol)
   Genes: k141_219_109

4. Dihydrofolate reductase (DHFR), EC 1.5.1.3
   7,8-Dihydrofolate + H+ + Nicotinamide adenine dinucleotide phosphate - reduced ⇌ Nicotinamide adenine dinucleotide phosphate + 5,6,7,8-Tetrahydrofolate  (cytosol)
   Genes: k141_221_29 or k141_342_37 or k141_352_23 or k141_461_92 or k141_745_271

5. Gamma-glutamylcysteine synthetase (GLUCYS), EC 6.3.2.2
   ATP + L-Cysteine + L-Glutamate → ADP + Gamma-L-Glutamyl-L-cysteine + H+ + Phosphate  (cytosol)
   Genes: k141_221_161

6. Glutathione synthetase (GTHS), EC 6.3.2.3
   ATP + Gamma-L-Glutamyl-L-cysteine + Glycine → ADP + Reduced glutathione + H+ + Phosphate  (cytosol)
   Genes: k141_429_80

7. Formaldehyde glutathione ligase (spontaneous) (FALGTHLs), EC 4.4.1.22
   Formaldehyde + Reduced glutathione ⇌ Hydroxymethylglutathione  (cytosol)
   Genes: none (spontaneous)

8. Formaldehyde dehydrogenase (FALDH2), EC 1.1.1.284
   Hydroxymethylglutathione + Nicotinamide adenine dinucleotide ⇌ S-Formylglutathione + H+ + Nicotinamide adenine dinucleotide - reduced  (cytosol)
   Genes: k141_250_11

9. S-Formylglutathione hydralase (SFGTHi), EC 3.1.2.12
   S-Formylglutathione + H2O → Formate + Reduced glutathione + H+  (cytosol)
   Genes: k141_250_12 or k141_631_32

10. Glutathione oxidoreductase (GTHOr), EC 1.8.1.7
   Oxidized glutathione + H+ + Nicotinamide adenine dinucleotide phosphate - reduced ⇌ 2 Reduced glutathione + Nicotinamide adenine dinucleotide phosphate  (cytosol)
   Genes: k141_1_104 or k141_433_15 or k141_739_108 or (k141_433_15 and k141_745_221)

11. Glutamyl-tRNA synthetase (GLUTRS), EC 6.1.1.17, 6.1.1.24
   ATP + L-Glutamate + TRNA (Glu) → AMP + L-Glutamyl-tRNA(Glu) + Diphosphate  (cytosol)
   Genes: k141_219_174 or k141_253_89

12. Glutamyl-tRNA reductase (GLUTRR), EC 1.2.1.70
   L-Glutamyl-tRNA(Glu) + H+ + Nicotinamide adenine dinucleotide phosphate - reduced → L-Glutamate 1-semialdehyde + Nicotinamide adenine dinucleotide phosphate + TRNA (Glu)  (cytosol)
   Genes: k141_345_157

13. Glutamate-1-semialdehyde aminotransferase (G1SAT), EC 5.4.3.8
   L-Glutamate 1-semialdehyde ⇌ 5-Amino-4-oxopentanoate  (cytosol)
   Genes: k141_461_194

14. Porphobilinogen synthase (PPBNGS), EC 4.2.1.24
   2 5-Amino-4-oxopentanoate → 2 H2O + H+ + Porphobilinogen  (cytosol)
   Genes: k141_250_2

15. Hydroxymethylbilane synthase (HMBS), EC 2.5.1.61, 4.3.1.8
   H2O + 4 Porphobilinogen → Hydroxymethylbilane + 4 Ammonium  (cytosol)
   Genes: k141_504_37

16. Uroporphyrinogen-III synthase (UPP3S), EC 4.2.1.75
   Hydroxymethylbilane → H2O + Uroporphyrinogen III  (cytosol)
   Genes: k141_200_31 or k141_504_36

17. Uroporphyrinogen methyltransferase (UPP3MT), EC 2.1.1.107
   2 S-Adenosyl-L-methionine + Uroporphyrinogen III → 2 S-Adenosyl-L-homocysteine + Dihydrosirohydrochlorin + H+  (cytosol)
   Genes: k141_200_31 or k141_504_35

18. Sirohydrochlorin dehydrogenase (NAD) (SHCHD2), EC 1.3.1.76
   Dihydrosirohydrochlorin + Nicotinamide adenine dinucleotide → H+ + Nicotinamide adenine dinucleotide - reduced + Sirohydrochlorin  (cytosol)
   Genes: k141_200_31

19. Sirohydrochlorin ferrochelatase (SHCHF), EC 4.99.1.4
   Fe2+ + Sirohydrochlorin → 3 H+ + Siroheme  (cytosol)
   Genes: k141_200_31

20. Uroporphyrinogen decarboxylase (uroporphyrinogen III) (UPPDC1), EC 4.1.1.37
   4 H+ + Uroporphyrinogen III → 4 CO2 + Coproporphyrinogen III  (cytosol)
   Genes: k141_536_11

21. Coproporphyrinogen oxidase (O2 required) (CPPPGO), EC 1.3.3.3
   Coproporphyrinogen III + 2 H+ + O2 → 2 CO2 + 2 H2O + Protoporphyrinogen IX  (cytosol)
   Genes: k141_352_33 or k141_429_88 or (k141_1_6 and k141_429_88)

22. Protoporphyrinogen oxidase (aerobic) (PPPGO), EC 1.3.3.4
   1.5 O2 + Protoporphyrinogen IX → 3 H2O + Protoporphyrin  (cytosol)
   Genes: k141_345_159 or k141_504_79

23. Ferrochelatase (FCLT), EC 4.99.1.1
   Fe2+ + Protoporphyrin → 2 H+ + Protoheme  (cytosol)
   Genes: k141_161_101 or k141_352_28 or k141_467_7

24. Heme O synthase (HEMEOS), EC 2.5.1.-
   Farnesyl diphosphate + H2O + Protoheme → Heme O C49H56FeN4O5 + Diphosphate  (cytosol)
   Genes: k141_161_55

25. Protoporphyrinogen oxidase (anaerobic) (PPPGO3), EC 1.3.3.4
   3 Fumarate + Protoporphyrinogen IX → Protoporphyrin + 3 Succinate  (cytosol)
   Genes: k141_504_79

26. Oxygen Independent coproporphyrinogen-III oxidase (CPPPGO2), EC 1.3.98.3, 1.3.99.22
   2 S-Adenosyl-L-methionine + Coproporphyrinogen III → 2 CO2 + 2 5'-Deoxyadenosine + 2 L-Methionine + Protoporphyrinogen IX  (cytosol)
   Genes: k141_1_6 or k141_429_88

27. 5'-deoxyadenosine nuclosidase (5DOAN)
   5'-Deoxyadenosine + H2O → 5'-deoxyribose + Adenine  (cytosol)
   Genes: k141_461_199

28. O-Phospho-4-hydroxy-L-threonine:2-oxoglutarate aminotransferase (OHPBAT), EC 2.6.1.52
   L-Glutamate + 2-Oxo-3-hydroxy-4-phosphobutanoate ⇌ 2-Oxoglutarate + O-Phospho-4-hydroxy-L-threonine  (cytosol)
   Genes: k141_467_116

29. 2-oxoglutarate decarboxylase (OXGDC2), EC 4.1.1.71
   2-Oxoglutarate + H+ + Thiamine diphosphate → CO2 + Succinate semialdehyde-thiamin diphosphate anion  (cytosol)
   Genes: k141_219_57

30. 2-succinyl-6-hydroxy-2,4-cyclohexadiene 1-carboxylate synthase (SHCHCS2)
   Isochorismate + Succinate semialdehyde-thiamin diphosphate anion → 2-Succinyl-6-hydroxy-2,4-cyclohexadiene-1-carboxylate + Pyruvate + Thiamine diphosphate  (cytosol)
   Genes: k141_219_57

31. O-succinylbenzoate-CoA synthase (SUCBZS), EC 4.2.1.113
   2-Succinyl-6-hydroxy-2,4-cyclohexadiene-1-carboxylate → H2O + O-Succinylbenzoate  (cytosol)
   Genes: k141_219_54

32. O-succinylbenzoate-CoA ligase (SUCBZL), EC 6.2.1.26
   ATP + Coenzyme A + O-Succinylbenzoate → AMP + Diphosphate + O-Succinylbenzoyl-CoA  (cytosol)
   Genes: k141_219_53 or k141_745_71

33. 1,4-dihydroxy-2-napthoyl-CoA synthase (DHNCOAS)
   H+ + O-Succinylbenzoyl-CoA → 1,4-dihydroxy-2-napthoyl-CoA + H2O  (cytosol)
   Genes: k141_219_55

34. 1,4-dihydroxy-2-napthoyl-CoA thioesterase (DHNCOAT)
   1,4-dihydroxy-2-napthoyl-CoA + H2O → Coenzyme A + 1,4-Dihydroxy-2-naphthoate + H+  (cytosol)
   Genes: k141_226_35 or k141_745_190

35. 1,4-dihydroxy-2-naphthoate octaprenyltransferase (DHNAOT)
   1,4-Dihydroxy-2-naphthoate + All-trans-Octaprenyl diphosphate → 2-Demethylmenaquinone 8 + CO2 + H+ + Diphosphate  (cytosol)
   Genes: k141_46_33

36. S-adenosylmethione:2-demethylmenaquinone methyltransferase (AMMQT8_2)
   2-Demethylmenaquinone 8 + S-Adenosyl-L-methionine → S-Adenosyl-L-homocysteine + H+ + Menaquinone 8  (cytosol)
   Genes: k141_504_64

37. L-aspartate oxidase (ASPO4)
   L-Aspartate + Menaquinone 8 → H+ + Iminoaspartate + Menaquinol 8  (cytosol)
   Genes: k141_352_220

38. Quinolinate synthase (QULNS), EC 2.5.1.72
   Dihydroxyacetone phosphate + Iminoaspartate → 2 H2O + Phosphate + Quinolinate  (cytosol)
   Genes: k141_220_149

39. Nicotinate-nucleotide diphosphorylase (carboxylating) (NNDPR), EC 2.4.2.19
   2 H+ + 5-Phospho-alpha-D-ribose 1-diphosphate + Quinolinate → CO2 + Nicotinate D-ribonucleotide + Diphosphate  (cytosol)
   Genes: k141_461_149

40. 1,4-dihydroxy-2-naphthoate octaprenyltransferase (DHNAOT4), EC 2.5.1.74
   1,4-Dihydroxy-2-naphthoate + H+ + All-trans-Octaprenyl diphosphate → 2-Demethylmenaquinol 8 + CO2 + Diphosphate  (cytosol)
   Genes: k141_1_73 or k141_219_105

41. S-adenosylmethione:2-demthylmenaquinole methyltransferase (menaquinone 8) (AMMQLT8), EC 2.1.1.163
   2-Demethylmenaquinol 8 + S-Adenosyl-L-methionine → S-Adenosyl-L-homocysteine + H+ + Menaquinol 8  (cytosol)
   Genes: k141_504_64

42. Naphthoate synthase (NPHS), EC 4.1.3.36
   O-Succinylbenzoyl-CoA → Coenzyme A + 1,4-Dihydroxy-2-naphthoate  (cytosol)
   Genes: k141_106_9 or k141_219_55

43. 1-deoxy-D-xylulose 5-phosphate synthase (DXPS), EC 2.2.1.7
   Glyceraldehyde 3-phosphate + H+ + Pyruvate → CO2 + 1-deoxy-D-xylulose 5-phosphate  (cytosol)
   Genes: k141_161_47

44. 1-deoxy-D-xylulose reductoisomerase (DXPRIi), EC 1.1.1.267
   1-deoxy-D-xylulose 5-phosphate + H+ + Nicotinamide adenine dinucleotide phosphate - reduced → 2-C-methyl-D-erythritol 4-phosphate + Nicotinamide adenine dinucleotide phosphate  (cytosol)
   Genes: k141_461_212

45. 2-C-methyl-D-erythritol 4-phosphate cytidylyltransferase (MEPCT), EC 2.7.7.60
   2-C-methyl-D-erythritol 4-phosphate + CTP + H+ → 4-(cytidine 5'-diphospho)-2-C-methyl-D-erythritol + Diphosphate  (cytosol)
   Genes: k141_221_106 or k141_221_107

46. 4-(cytidine 5'-diphospho)-2-C-methyl-D-erythritol kinase (CDPMEK), EC 2.7.1.148
   4-(cytidine 5'-diphospho)-2-C-methyl-D-erythritol + ATP → 2-phospho-4-(cytidine 5'-diphospho)-2-C-methyl-D-erythritol + ADP + H+  (cytosol)
   Genes: k141_345_155

47. 2-C-methyl-D-erythritol 2,4-cyclodiphosphate synthase (MECDPS), EC 4.6.1.12
   2-phospho-4-(cytidine 5'-diphospho)-2-C-methyl-D-erythritol → 2-C-methyl-D-erythritol 2,4-cyclodiphosphate + CMP  (cytosol)
   Genes: k141_221_107

48. 2C-methyl-D-erythritol 2,4 cyclodiphosphate dehydratase (MECDPDH2)
   2-C-methyl-D-erythritol 2,4-cyclodiphosphate + Nicotinamide adenine dinucleotide - reduced → 1-hydroxy-2-methyl-2-(E)-butenyl 4-diphosphate + H2O + Nicotinamide adenine dinucleotide  (cytosol)
   Genes: k141_352_161

49. 1-hydroxy-2-methyl-2-(E)-butenyl 4-diphosphate reductase (dmpp) (DMPPS), EC 1.17.1.2
   1-hydroxy-2-methyl-2-(E)-butenyl 4-diphosphate + H+ + Nicotinamide adenine dinucleotide - reduced → Dimethylallyl diphosphate + H2O + Nicotinamide adenine dinucleotide  (cytosol)
   Genes: k141_461_72 or k141_467_112

50. Dimethylallyltranstransferase (DMATT), EC 2.5.1.1
   Dimethylallyl diphosphate + Isopentenyl diphosphate → Geranyl diphosphate + Diphosphate  (cytosol)
   Genes: k141_161_48 or k141_342_47

51. Geranyltranstransferase (GRTT), EC 2.5.1.10
   Geranyl diphosphate + Isopentenyl diphosphate → Farnesyl diphosphate + Diphosphate  (cytosol)
   Genes: k141_161_48 or k141_342_47 or k141_461_213

52. Octaprenyl pyrophosphate synthase (OCTDPS), EC 2.5.1.90
   Farnesyl diphosphate + 5 Isopentenyl diphosphate → All-trans-Octaprenyl diphosphate + 5 Diphosphate  (cytosol)
   Genes: k141_342_47

53. Hydroxybenzoate octaprenyltransferase (HBZOPT), EC 2.5.1.39
   4-Hydroxybenzoate + All-trans-Octaprenyl diphosphate → 3-Octaprenyl-4-hydroxybenzoate + Diphosphate  (cytosol)
   Genes: k141_46_33

54. Octaprenyl-hydroxybenzoate decarboxylase (OPHBDC), EC 4.1.1.98
   3-Octaprenyl-4-hydroxybenzoate + H+ → 2-Octaprenylphenol + CO2  (cytosol)
   Genes: k141_219_105 or k141_504_72 or (k141_219_105 and k141_504_72)

55. 2-Octaprenylphenol hydroxylase (OPHHX)
   2-Octaprenylphenol + 0.5 O2 → 2-Octaprenyl-6-hydroxyphenol  (cytosol)
   Genes: k141_504_66

56. 2-Octaprenylphenol hydroxylase (NADPH) (OPHHXy)
   2-Octaprenylphenol + H+ + Nicotinamide adenine dinucleotide phosphate - reduced + O2 → 2-Octaprenyl-6-hydroxyphenol + H2O + Nicotinamide adenine dinucleotide phosphate  (cytosol)
   Genes: k141_429_43

57. Undecaprenyl diphosphate synthase (UDCPDPS), EC 2.5.1.31
   Farnesyl diphosphate + 8 Isopentenyl diphosphate + H+ → 8 Diphosphate + Undecaprenyl diphosphate  (cytosol)
   Genes: k141_461_213 or (k141_342_47 and k141_461_213)

58. Isopentenyl-diphosphate D-isomerase (IPDDI), EC 5.3.3.2
   Isopentenyl diphosphate ⇌ Dimethylallyl diphosphate  (cytosol)
   Genes: k141_429_26 or k141_739_113

59. 1-hydroxy-2-methyl-2-(E)-butenyl 4-diphosphate reductase (ipdp) (IPDPS), EC 1.17.1.2
   1-hydroxy-2-methyl-2-(E)-butenyl 4-diphosphate + H+ + Nicotinamide adenine dinucleotide - reduced → H2O + Isopentenyl diphosphate + Nicotinamide adenine dinucleotide  (cytosol)
   Genes: k141_461_72 or k141_467_112

60. Pyridoxine 5'-phosphate synthase (PDX5PS)
   1-deoxy-D-xylulose 5-phosphate + Nicotinamide adenine dinucleotide + O-Phospho-4-hydroxy-L-threonine → CO2 + 2 H2O + H+ + Nicotinamide adenine dinucleotide - reduced + Pyridoxine 5'-phosphate + Phosphate  (cytosol)
   Genes: k141_461_96 or (k141_352_210 and k141_461_96)

61. Pyridoxine 5'-phosphate oxidase (PDX5POi), EC 1.4.3.5
   O2 + Pyridoxine 5'-phosphate → Hydrogen peroxide + Pyridoxal 5'-phosphate  (cytosol)
   Genes: k141_745_237

62. D-alanine transaminase (ALATA_D2)
   D-Alanine + Pyridoxal 5'-phosphate → Pyridoxamine 5'-phosphate + Pyruvate  (cytosol)
   Genes: k141_220_29 or k141_352_197 or (k141_220_29 and k141_352_197)

63. Pyridoxamine 5'-phosphate oxidase (PYAM5PO), EC 1.4.3.5
   H2O + O2 + Pyridoxamine 5'-phosphate → Hydrogen peroxide + Ammonium + Pyridoxal 5'-phosphate  (cytosol)
   Genes: k141_745_237

64. Alanine transaminase (ALATA_L2)
   L-Alanine + Pyridoxal 5'-phosphate → Pyridoxamine 5'-phosphate + Pyruvate  (cytosol)
   Genes: k141_220_29 or k141_352_197 or (k141_220_29 and k141_352_197)

65. Pyridoxal 5-phosphate phosphatase (PYDXPP), EC 3.1.3.74
   H2O + Pyridoxal 5'-phosphate → Phosphate + Pyridoxal  (cytosol)
   Genes: k141_161_73 or k141_220_133 or k141_253_83 or k141_504_57

66. Pyridoxal kinase (PYDXK), EC 2.7.1.35
   ATP + Pyridoxal → ADP + H+ + Pyridoxal 5'-phosphate  (cytosol)
   Genes: k141_352_15 or k141_745_239

67. Pyridoxine 5-phosphate phosphatase (PDXPP), EC 3.1.3.74
   H2O + Pyridoxine 5'-phosphate → Phosphate + Pyridoxine  (cytosol)
   Genes: k141_220_133

68. Pyridoxine kinase (PYDXNK), EC 2.7.1.35
   ATP + Pyridoxine → ADP + H+ + Pyridoxine 5'-phosphate  (cytosol)
   Genes: k141_352_15 or k141_745_239

69. Thiazole phosphate synthesis (THZPSN)
   ATP + L-Cysteine + 1-deoxy-D-xylulose 5-phosphate + L-Tyrosine → 4-Hydroxy-benzyl alcohol + 4-Methyl-5-(2-phosphoethyl)-thiazole + L-Alanine + AMP + CO2 + H2O + H+ + Diphosphate  (cytosol)
   Genes: k141_161_44 or k141_220_73 or k141_352_176 or k141_536_18 or k141_745_196 or (k141_161_50 and k141_536_16) or (k141_220_73 and k141_352_176) or (k141_220_73 and k141_745_196) or (k141_161_50 and k141_352_176 and k141_536_18) or (k141_161_50 and k141_161_51 and k141_536_16 and k141_536_18 and k141_536_19) or (k141_161_50 and k141_352_176 and k141_536_16 and k141_536_18 and k141_536_19) or (k141_161_50 and k141_352_176 and k141_536_16 and k141_536_17 and k141_536_18 and k141_536_19)

70. Thiamine-phosphate diphosphorylase (TMPPP), EC 2.5.1.3
   2-Methyl-4-amino-5-hydroxymethylpyrimidine diphosphate + 4-Methyl-5-(2-phosphoethyl)-thiazole + H+ → Diphosphate + Thiamin monophosphate  (cytosol)
   Genes: k141_393_10 or k141_536_15

71. Thiamine-phosphate kinase (TMPK), EC 2.7.4.16
   ATP + Thiamin monophosphate → ADP + Thiamine diphosphate  (cytosol)
   Genes: k141_161_44 or k141_161_50

72. Thiamin pyrophosphatase (TDP), EC 3.6.1.-, 3.6.1.15
   H2O + Thiamine diphosphate → H+ + Phosphate + Thiamin monophosphate  (cytosol)
   Genes: k141_345_103 or k141_429_87

73. 8-amino-7-oxononanoate synthase (AOXSr), EC 2.3.1.47
   L-Alanine + H+ + Pimeloyl-CoA ⇌ 8-Amino-7-oxononanoate + CO2 + Coenzyme A  (cytosol)
   Genes: k141_220_123 or k141_429_126 or k141_739_101

74. Adenosylmethionine-8-amino-7-oxononanoate transaminase (AMAOTr), EC 2.6.1.62
   8-Amino-7-oxononanoate + S-Adenosyl-L-methionine ⇌ S-Adenosyl-4-methylthio-2-oxobutanoate + 7,8-Diaminononanoate  (cytosol)
   Genes: k141_220_125

75. Dethiobiotin synthase (DBTS), EC 6.3.3.3
   ATP + CO2 + 7,8-Diaminononanoate → ADP + Dethiobiotin + 3 H+ + Phosphate  (cytosol)
   Genes: k141_220_121 or k141_745_284

76. Biotin synthase (ala-L producing) (BTS2)
   L-Cysteine + Dethiobiotin ⇌ L-Alanine + Biotin + 2 H+  (cytosol)
   Genes: k141_220_124

77. Biotin synthase (BTS3r), EC 2.8.1.6
   Dethiobiotin + 2 Sulfur ⇌ Biotin + Hydrogen sulfide  (cytosol)
   Genes: k141_220_124

78. Biotin synthase (BTS4), EC 2.8.1.6
   S-Adenosyl-L-methionine + Dethiobiotin + Sulfur → Biotin + 5'-Deoxyadenosine + H+ + L-Methionine  (cytosol)
   Genes: k141_220_124

79. DTBTST
   2 S-Adenosyl-L-methionine + Dethiobiotin + Sulfur → Biotin + 2 5'-Deoxyadenosine + 2 L-Methionine  (cytosol)
   Genes: k141_220_124

80. 2-succinyl-5-enolpyruvyl-6-hydroxy-3-cyclohexene-1-carboxylate synthase (SEPHCHCS), EC 2.2.1.9
   2-Oxoglutarate + H+ + Isochorismate → 2-succinyl-5-enolpyruvyl-6-hydroxy-3-cyclohexene-1-carboxylate + CO2  (cytosol)
   Genes: k141_219_57

81. 2-succinyl-6-hydroxy-2,4-cyclohexadiene 1-carboxylate synthase (SHCHCS3), EC 4.2.99.20
   2-succinyl-5-enolpyruvyl-6-hydroxy-3-cyclohexene-1-carboxylate → 2-Succinyl-6-hydroxy-2,4-cyclohexadiene-1-carboxylate + Pyruvate  (cytosol)
   Genes: k141_219_56 or k141_219_57

82. 4-Hydroxy-L-threonine synthase (4HTHRS), EC 4.2.3.1
   H2O + O-Phospho-4-hydroxy-L-threonine → 4-Hydroxy-L-threonine + Phosphate  (cytosol)
   Genes: k141_461_47

83. 4-Hydroxy-L-threonine kinase (4HTHRK), EC 2.7.1
   4-Hydroxy-L-threonine + ATP → ADP + H+ + O-Phospho-4-hydroxy-L-threonine  (cytosol)
   Genes: k141_461_46

84. 4-amino-4-deoxychorismate synthase (ADCS), EC 2.6.1.85
   Chorismate + L-Glutamine → 4-amino-4-deoxychorismate + L-Glutamate  (cytosol)
   Genes: k141_200_23 or k141_745_64 or (k141_200_23 and k141_745_64)

85. 4-aminobenzoate synthase (ADCL), EC 4.1.3.38
   4-amino-4-deoxychorismate → 4-Aminobenzoate + H+ + Pyruvate  (cytosol)
   Genes: k141_200_23 or k141_345_65 or k141_345_66 or k141_46_32 or k141_745_64

86. Adenosyl cobinamide kinase (ADOCBIK), EC 2.7.1.156
   Adenosyl cobinamide + ATP → Adenosyl cobinamide phosphate + ADP + H+  (cytosol)
   Genes: k141_345_75 or k141_428_1

87. 4-amino-2-methyl-5-phosphomethylpyrimidine synthetase (AMPMS2)
   5-amino-1-(5-phospho-D-ribosyl)imidazole + H2O + Nicotinamide adenine dinucleotide → 4-Amino-2-methyl-5-phosphomethylpyrimidine + 2 Formate + 3 H+ + Nicotinamide adenine dinucleotide - reduced  (cytosol)
   Genes: k141_536_14

88. Phosphomethylpyrimidine kinase (PMPK), EC 2.7.4.7
   4-Amino-2-methyl-5-phosphomethylpyrimidine + ATP → 2-Methyl-4-amino-5-hydroxymethylpyrimidine diphosphate + ADP  (cytosol)
   Genes: k141_393_10

89. 2-Methyl-4-amino-5-hydroxymethylpyrimidine diphosphatase (2MAHMP)
   2-Methyl-4-amino-5-hydroxymethylpyrimidine diphosphate + H2O → 4-Amino-2-methyl-5-phosphomethylpyrimidine + H+ + Phosphate  (cytosol)
   Genes: k141_161_73 or k141_345_103

90. Aspartate 1-decarboxylase (ASP1DC), EC 4.1.1.11, 4.1.1.15
   L-Aspartate + H+ → Beta-Alanine + CO2  (cytosol)
   Genes: k141_461_171 or k141_598_1

91. Pantothenate synthase (PANTS), EC 6.3.2.1
   Beta-Alanine + ATP + (R)-Pantoate → AMP + H+ + (R)-Pantothenate + Diphosphate  (cytosol)
   Genes: k141_461_173

92. Pantothenate kinase (PNTK), EC 2.7.1.33
   ATP + (R)-Pantothenate → D-4'-Phosphopantothenate + ADP + H+  (cytosol)
   Genes: k141_196_3

93. Phosphopantothenate-cysteine ligase (PPNCL2), EC 6.3.2.5
   D-4'-Phosphopantothenate + CTP + L-Cysteine → N-((R)-4-Phosphopantothenoyl)-L-cysteine + CMP + H+ + Diphosphate  (cytosol)
   Genes: k141_739_80

94. Phosphopantothenoylcysteine decarboxylase (PPCDC), EC 4.1.1.36
   N-((R)-4-Phosphopantothenoyl)-L-cysteine + H+ → CO2 + Pantetheine 4'-phosphate  (cytosol)
   Genes: k141_739_80

95. Pantetheine-phosphate adenylyltransferase (PTPATi), EC 2.7.7.3
   ATP + H+ + Pantetheine 4'-phosphate → Dephospho-CoA + Diphosphate  (cytosol)
   Genes: k141_739_85

96. Dephospho-CoA kinase (DPCOAK), EC 2.7.1.24
   ATP + Dephospho-CoA → ADP + Coenzyme A + H+  (cytosol)
   Genes: k141_461_144

97. L-aspartate oxidase (ASPO3)
   L-Aspartate + Ubiquinone-8 → H+ + Iminoaspartate + Ubiquinol-8  (cytosol)
   Genes: k141_352_220

98. L-aspartate oxidase (ASPO5), EC 1.5.99
   L-Aspartate + Fumarate → H+ + Iminoaspartate + Succinate  (cytosol)
   Genes: k141_352_220

99. L-aspartate oxidase (ASPO6), EC 1.4.3.16
   L-Aspartate + O2 → Hydrogen peroxide + H+ + Iminoaspartate  (cytosol)
   Genes: k141_352_220

100. 6-carboxyhexanoate-CoA ligase (CHCOAL), EC 6.2.1.14
   ATP + Coenzyme A + Pimelate → AMP + Pimeloyl-CoA + Diphosphate  (cytosol)

101. Chorismate pyruvate lyase (CHRPL), EC 4.1.3.40
   Chorismate → 4-Hydroxybenzoate + Pyruvate  (cytosol)
   Genes: k141_345_65 or k141_46_32

102. Cob I yrinate a c diamide adenosyltransferase 1 (COB1NDAAT1)
   ATP + Cob-I-yrinate-a-c-diamide + H+ ⇌ Adenosyl-cobyrinate-a-c-diamide + Inorganic triphosphate  (cytosol)
   Genes: k141_423_41

103. Cob I yrinate a c diamide adenosyltransferase 2 (COB1NDAAT2)
   ATP + Cob-I-yrinate-a-c-diamide + H2O → Adenosyl-cobyrinate-a-c-diamide + Phosphate + Diphosphate  (cytosol)
   Genes: k141_352_47

104. 3,4-Dihydroxy-2-butanone-4-phosphate synthase (DB4PS), EC 4.1.99.12
   D-Ribulose 5-phosphate → 3,4-dihydroxy-2-butanone 4-phosphate + Formate  (cytosol)
   Genes: k141_106_96 or k141_139_79

105. Riboflavin synthase (RBFSa), EC 2.5.1.78, 2.5.1.9
   4-(1-D-Ribitylamino)-5-aminouracil + 3,4-dihydroxy-2-butanone 4-phosphate → 6,7-Dimethyl-8-(1-D-ribityl)lumazine + 2 H2O + Phosphate  (cytosol)
   Genes: k141_161_42 or k141_745_212 or (k141_161_42 and k141_745_212)

106. Riboflavin synthase (RBFSb), EC 2.5.1.9
   2 6,7-Dimethyl-8-(1-D-ribityl)lumazine → 4-(1-D-Ribitylamino)-5-aminouracil + Riboflavin C17H20N4O6  (cytosol)
   Genes: k141_161_42 or k141_745_212 or (k141_161_42 and k141_745_212)

107. Flavin reductase (FLVR), EC 1.5.1.30, 1.5.1.41
   H+ + Nicotinamide adenine dinucleotide phosphate - reduced + Riboflavin C17H20N4O6 → Nicotinamide adenine dinucleotide phosphate + Reduced riboflavin  (cytosol)
   Genes: k141_504_73 or (k141_221_89 and k141_221_90)

108. Flavin reductase (NAD) (FLVRx), EC 1.5.1.36, 1.5.1.41
   H+ + Nicotinamide adenine dinucleotide - reduced + Riboflavin C17H20N4O6 → Nicotinamide adenine dinucleotide + Reduced riboflavin  (cytosol)
   Genes: k141_504_73

109. Riboflavin kinase (RBFK), EC 2.7.1.26
   ATP + Riboflavin C17H20N4O6 → ADP + FMN C17H19N4O9P + H+  (cytosol)
   Genes: k141_461_68

110. FMN adenylyltransferase (FMNAT), EC 2.7.7.2
   ATP + FMN C17H19N4O9P + H+ → Flavin adenine dinucleotide oxidized + Diphosphate  (cytosol)
   Genes: k141_461_68

111. FMN reductase (FMNRx), EC 1.5.1.-, 1.5.1.36, 1.5.1.39, 1.5.1.41, 1.5.1.42
   FMN C17H19N4O9P + H+ + Nicotinamide adenine dinucleotide - reduced → Reduced FMN + Nicotinamide adenine dinucleotide  (cytosol)
   Genes: k141_1_67 or k141_467_86 or k141_504_73

112. FMN reductase (FMNRx2), EC 1.5.1.-, 1.5.1.38, 1.5.1.39
   FMN C17H19N4O9P + H+ + Nicotinamide adenine dinucleotide phosphate - reduced → Reduced FMN + Nicotinamide adenine dinucleotide phosphate  (cytosol)
   Genes: k141_467_86 or k141_504_73 or (k141_221_89 and k141_221_90)

113. 2 3 dihydroxybenzoylserine hydrolase (DHBSH_1)
   2,3-dihydroxybenzoylserine + H2O → 2,3-Dihydroxybenzoate + L-Serine  (cytosol)

114. 2,3-dihydro-2,3-dihydroxybenzoate dehydrogenase (DHBD), EC 1.3.1.28
   2,3-Dihydro-2,3-dihydroxybenzoate + Nicotinamide adenine dinucleotide ⇌ 2,3-Dihydroxybenzoate + H+ + Nicotinamide adenine dinucleotide - reduced  (cytosol)
   Genes: k141_253_15 or k141_345_62

115. 2,3-dihydroxybenzoate adenylate synthase (DHBS), EC 2.7.7.58
   2,3-Dihydroxybenzoate + ATP + H+ → (2,3-Dihydroxybenzoyl)adenylate + Diphosphate  (cytosol)
   Genes: k141_253_13

116. Enterochelin synthase (ENTCS)
   3 (2,3-Dihydroxybenzoyl)adenylate + 3 L-seryl-AMP → 6 AMP + Enterochelin + 10 H+  (cytosol)
   Genes: k141_253_1

117. (L-seryl)adenylate synthase (SERASr)
   ATP + H+ + L-Serine ⇌ Diphosphate + L-seryl-AMP  (cytosol)
   Genes: k141_253_5

118. Dihydromonapterin reductase (DHMPTR)
   Dihydromonapterin + H+ + Nicotinamide adenine dinucleotide phosphate - reduced → Nicotinamide adenine dinucleotide phosphate + Tetrahydromonapterin  (cytosol)
   Genes: k141_745_271

119. 1-Deoxy-D-xylulose kinase (DXYLK), EC 2.7.1
   ATP + 1-deoxy-D-xylulose → ADP + 1-deoxy-D-xylulose 5-phosphate + H+  (cytosol)
   Genes: k141_376_31

120. Erythrose 4-phosphate dehydrogenase (E4PD), EC 1.2.1.72
   D-Erythrose 4-phosphate + H2O + Nicotinamide adenine dinucleotide ⇌ 4-Phospho-D-erythronate + 2 H+ + Nicotinamide adenine dinucleotide - reduced  (cytosol)
   Genes: k141_429_63 or k141_745_96

121. Erythronate 4-phosphate (4per) dehydrogenase (PERD), EC 1.1.1.290
   4-Phospho-D-erythronate + Nicotinamide adenine dinucleotide ⇌ H+ + Nicotinamide adenine dinucleotide - reduced + 2-Oxo-3-hydroxy-4-phosphobutanoate  (cytosol)
   Genes: k141_219_114 or k141_429_49

122. FAD reductase (FADRx), EC 1.5.1.36, 1.5.1.37, 1.5.1.45
   Flavin adenine dinucleotide oxidized + H+ + Nicotinamide adenine dinucleotide - reduced → Flavin adenine dinucleotide reduced + Nicotinamide adenine dinucleotide  (cytosol)
   Genes: k141_504_73

123. FAD reductase (FADRx2), EC 1.5.1.30, 1.5.1.45
   Flavin adenine dinucleotide oxidized + H+ + Nicotinamide adenine dinucleotide phosphate - reduced → Flavin adenine dinucleotide reduced + Nicotinamide adenine dinucleotide phosphate  (cytosol)
   Genes: k141_221_89 and k141_221_90

124. GDP diphosphokinase (GDPDPK), EC 2.7.6.5
   ATP + GDP → AMP + H+ + Guanosine 3',5'-bis(diphosphate)  (cytosol)
   Genes: k141_221_69 or k141_739_69

125. Guanosine-3',5'-bis(diphosphate) 3'-diphosphatase (PPGPPDP), EC 3.1.7.2
   H2O + Guanosine 3',5'-bis(diphosphate) → GDP + Diphosphate  (cytosol)
   Genes: k141_221_72 or k141_739_69

126. Glutathione hydralase (periplasmic) (GTHRDHpp), EC 3.4.19.13
   Reduced glutathione + H2O → Cys Gly + L-Glutamate  (periplasm)
   Genes: k141_200_106

127. GTP cyclohydrolase I (GTPCI), EC 3.5.4.16
   GTP + H2O → 2-Amino-4-hydroxy-6-(erythro-1,2,3-trihydroxypropyl)dihydropteridine triphosphate + Formate + H+  (cytosol)
   Genes: k141_461_182 or k141_631_31

128. Dihydroneopterin triphosphate pyrophosphatase (DNTPPA), EC 3.6.1.67
   2-Amino-4-hydroxy-6-(erythro-1,2,3-trihydroxypropyl)dihydropteridine triphosphate + H2O → Dihydroneopterin monophosphate + H+ + Diphosphate  (cytosol)
   Genes: k141_161_110 or k141_221_26 or k141_461_141 or k141_504_53 or k141_745_116 or k141_745_9

129. Dihydroneopterin monophosphate dephosphorylase (DNMPPA), EC 3.6.1.-
   Dihydroneopterin monophosphate + H2O → Dihydroneopterin + Phosphate  (cytosol)
   Genes: k141_161_11 or k141_161_110 or k141_221_26 or k141_504_53 or k141_745_9

130. Dihydroneopterin aldolase reversible (DHNPA2r), EC 4.1.2.25
   Dihydroneopterin ⇌ 6-hydroxymethyl dihydropterin + Glycolaldehyde  (cytosol)
   Genes: k141_139_94 or k141_1_89

131. 6-hydroxymethyl-dihydropterin pyrophosphokinase (HPPK2), EC 2.7.6.3
   6-hydroxymethyl dihydropterin + ATP → 6-hydroxymethyl-dihydropterin pyrophosphate + AMP + H+  (cytosol)
   Genes: k141_342_37 or k141_461_182

132. GTP cyclohydrolase II (25drapp) (GTPCII2), EC 3.5.4.25
   GTP + 3 H2O → 2,5-Diamino-6-(ribosylamino)-4-(3H)-pyrimidinone 5'-phosphate + Formate + 2 H+ + Diphosphate  (cytosol)
   Genes: k141_106_96 or k141_139_79

133. Diaminohydroxyphosphoribosylaminopryrimidine deaminase (25drapp) (DHPPDA2), EC 3.5.4.26
   2,5-Diamino-6-(ribosylamino)-4-(3H)-pyrimidinone 5'-phosphate + H2O + H+ → 5-Amino-6-(5'-phosphoribosylamino)uracil + Ammonium  (cytosol)
   Genes: k141_161_41

134. 5-amino-6-(5-phosphoribosylamino)uracil reductase (APRAUR), EC 1.1.1.193
   5-Amino-6-(5'-phosphoribosylamino)uracil + H+ + Nicotinamide adenine dinucleotide phosphate - reduced → 5-Amino-6-(5'-phosphoribitylamino)uracil + Nicotinamide adenine dinucleotide phosphate  (cytosol)
   Genes: k141_161_41

135. Pyrimidine phosphatase (PMDPHT), EC 3.1.3.-, 3.1.3.104
   5-Amino-6-(5'-phosphoribitylamino)uracil + H2O → 4-(1-D-Ribitylamino)-5-aminouracil + Phosphate  (cytosol)
   Genes: k141_161_42 or k141_220_55 or k141_46_6 or k141_504_44

136. GTP diphosphokinase (GTPDPK), EC 2.7.6.5
   ATP + GTP → AMP + Guanosine 3'-diphosphate 5'-triphosphate + H+  (cytosol)
   Genes: k141_221_69 or k141_739_69

137. Guanosine 3'-diphosphate 5'-triphosphate 3'-diphosphatase (GDPTPDP), EC 3.1.7.2
   Guanosine 3'-diphosphate 5'-triphosphate + H2O → GTP + Diphosphate  (cytosol)
   Genes: k141_221_72 or k141_739_69

138. Guanosine-5'-triphosphate,3'-diphosphate diphosphatase (GTPDPDP), EC 3.6.1.11, 3.6.1.40
   Guanosine 3'-diphosphate 5'-triphosphate + H2O → H+ + Phosphate + Guanosine 3',5'-bis(diphosphate)  (cytosol)
   Genes: k141_352_92 or k141_504_14

139. Hydroxyethylthiazole kinase (HETZK), EC 2.7.1.50
   4-Methyl-5-(2-hydroxyethyl)-thiazole + ATP → 4-Methyl-5-(2-phosphoethyl)-thiazole + ADP + H+  (cytosol)
   Genes: k141_161_51 or k141_393_11

140. Hydroxymethylpyrimidine kinase (ATP) (HMPK1), EC 2.7.1.49
   4-Amino-5-hydroxymethyl-2-methylpyrimidine + ATP → 4-Amino-2-methyl-5-phosphomethylpyrimidine + ADP + H+  (cytosol)
   Genes: k141_352_10 or k141_352_15 or k141_393_10 or k141_745_239

141. Isochorismate synthase (ICHORS), EC 5.4.4.2
   Chorismate ⇌ Isochorismate  (cytosol)
   Genes: k141_219_58 or k141_253_12

142. Isochorismatase (ICHORT), EC 3.3.2.1
   H2O + Isochorismate → 2,3-Dihydro-2,3-dihydroxybenzoate + Pyruvate  (cytosol)
   Genes: k141_253_14

143. Lipoate-ATP adenylate transferase (LIPATPT), EC 2.7.7.63, 6.3.1.20
   ATP + Lipoate + H+ → Lipoyl-AMP + Diphosphate  (cytosol)
   Genes: k141_461_28

144. Lipoyl-adenylate protein ligase (LIPAMPL)
   Lipoyl-AMP → AMP + Lipoate (protein bound)  (cytosol)
   Genes: k141_461_28

145. L threonine kinase (LTHRK), EC 2.7.1.177
   ATP + L-Threonine → ADP + H+ + L-Threonine O-3-phosphate  (cytosol)
   Genes: k141_461_30

146. L threonine phosphate decarboxylase (THRPDC), EC 4.1.1.81
   H+ + L-Threonine O-3-phosphate → D-1-Aminopropan-2-ol O-phosphate + CO2  (cytosol)
   Genes: k141_40_7

147. 3-methyl-2-oxobutanoate hydroxymethyltransferase (MOHMT), EC 2.1.2.11
   3-Methyl-2-oxobutanoate + H2O + 5,10-Methylenetetrahydrofolate → 2-Dehydropantoate + 5,6,7,8-Tetrahydrofolate  (cytosol)
   Genes: k141_461_174

148. 2-dehydropantoate 2-reductase (DPR), EC 1.1.1.169
   2-Dehydropantoate + H+ + Nicotinamide adenine dinucleotide phosphate - reduced → Nicotinamide adenine dinucleotide phosphate + (R)-Pantoate  (cytosol)
   Genes: k141_161_52 or k141_504_10

149. NAD diphosphatase (NADDP), EC 3.6.1.22, 3.6.1.9
   H2O + Nicotinamide adenine dinucleotide → AMP + 2 H+ + NMN  (cytosol)
   Genes: k141_352_8 or k141_536_12

150. Nicotinamide-nucleotide adenylyltransferase (NMNAT), EC 2.7.7.1, 2.7.7.18
   ATP + H+ + NMN → Nicotinamide adenine dinucleotide + Diphosphate  (cytosol)
   Genes: k141_253_59 or k141_461_32

151. Nicotinamide-nucleotide amidase (NMNDA), EC 3.5.1.42
   H2O + NMN → Ammonium + Nicotinate D-ribonucleotide  (cytosol)
   Genes: k141_221_154

152. NMN nucleosidase (NMNN), EC 3.2.2.14
   H2O + NMN → H+ + Nicotinamide + Alpha-D-Ribose 5-phosphate  (cytosol)
   Genes: k141_253_71

153. Nicotinamidase (NNAM), EC 3.5.1.19
   H2O + Nicotinamide → Nicotinate + Ammonium  (cytosol)
   Genes: k141_467_14 or k141_745_107

154. Nicotinic acid mononucleotide pyrophosphorylase (NAMNPP), EC 6.3.4.21
   ATP + H2O + Nicotinate + 5-Phospho-alpha-D-ribose 1-diphosphate → ADP + Nicotinate D-ribonucleotide + Phosphate + Diphosphate  (cytosol)
   Genes: k141_467_92

155. NAD kinase (NADK), EC 2.7.1.23
   ATP + Nicotinamide adenine dinucleotide → ADP + H+ + Nicotinamide adenine dinucleotide phosphate  (cytosol)
   Genes: k141_221_202

156. NAD nucleosidase (NADN), EC 3.2.2.5, 3.2.2.6, 3.5.1.-
   H2O + Nicotinamide adenine dinucleotide → ADPribose + H+ + Nicotinamide  (cytosol)

157. NAD synthase (nh3) (NADS1), EC 6.3.1.5, 6.3.5.1
   ATP + Deamino-NAD+ + Ammonium → AMP + H+ + Nicotinamide adenine dinucleotide + Diphosphate  (cytosol)
   Genes: k141_745_135

158. Nmn hydrolysis (NMNR), EC 3.1.3.-, 3.1.3.5
   H2O + NMN → Phosphate + N Ribosylnicotinamide  (extracellular space)
   Genes: k141_221_88

159. Pyridoxamine kinase (PYDAMK), EC 2.7.1.35
   ATP + Pyridoxamine → ADP + H+ + Pyridoxamine 5'-phosphate  (cytosol)
   Genes: k141_352_15 or k141_745_239

160. Ribosylnicotinamide kinase (RNMK), EC 2.7.1.22
   ATP + N Ribosylnicotinamide → ADP + H+ + NMN  (cytosol)
   Genes: k141_461_32

161. Thiamine kinase (TMK), EC 2.7.1.89
   ATP + Thiamin → ADP + H+ + Thiamin monophosphate  (cytosol)
   Genes: k141_345_75

162. Tyrosine lyase (TYRL), EC 4.1.99.19
   S-Adenosyl-L-methionine + Nicotinamide adenine dinucleotide phosphate - reduced + L-Tyrosine → P-Cresol + 5'-Deoxyadenosine + Dehydroglycine + H+ + L-Methionine + Nicotinamide adenine dinucleotide phosphate  (cytosol)
   Genes: k141_536_18

163. Fe(III) reduction (FE3Ri)
   Flavin adenine dinucleotide reduced + 2 Iron (Fe3+) → Flavin adenine dinucleotide oxidized + 2 Fe2+ + 2 H+  (cytosol)
   Genes: k141_504_73

164. Iron-sulfur cluster repair (FESR)
   [3Fe-4S] damaged iron-sulfur cluster + Fe2+ → [4Fe-4S] iron-sulfur cluster  (cytosol)
   Genes: k141_472_5

165. Iron-sulfur cluster damage (nitrous oxide, spontaneous) (FESD2s)
   2 [4Fe-4S] iron-sulfur cluster + 2 H+ + 2 Nitric oxide → 2 [3Fe-4S] damaged iron-sulfur cluster + 2 Iron (Fe3+) + H2O + Nitrous oxide  (cytosol)
   Genes: none (spontaneous)